AGORA2 Lactobacillus paracasei BD II: Galactose metabolism
Organism: Lactobacillus paracasei BD II
14 reactions and 20 genes.
Reactions are grouped by the subsystem they have in other AGORA2 strains.

1. 6-phospho-beta-galactosidase (6PGALSZ), EC 3.2.1.85
   H2O + Lactose 6-phosphate <-> 6-Phospho-D-galactose + D-glucose  (cytoplasm)

2. 6-phospho-beta-galactosidase (6PGALSZ2i), EC 3.2.1.85
   H2O + Lactose 6-phosphate <-> 6-Phospho-D-galactose + beta D-glucose  (cytoplasm)
   Genes: WP_003589794.1 or LCBD_RS03550

3. galactose-6-phosphate isomerase (GAL6PI), EC 5.3.1.26
   6-Phospho-D-galactose <-> D-Tagatose 6-phosphate  (cytoplasm)
   Genes: LCBD_RS03635 or LCBD_RS03630

4. 3-Ketolactose galactohydrolase (KLGH)
   3-Ketolactose + H2O <-> 3-Keto-beta-D-galactose + beta D-glucose  (cytoplasm)
   Genes: WP_012490885.1 or LCBD_RS01430

5. 2-dehydro-3-deoxy-6-phosphogalactonate aldolase (DDPGALA), EC 4.1.2.21
   2-Dehydro-3-deoxy-D-galactonate 6-phosphate <-> Glyceraldehyde 3-phosphate + Pyruvate  (cytoplasm)
   Genes: WP_012491008.1 or WP_003563625.1

6. Tagatose-bisphosphate aldolase (TGBPA), EC 4.1.2.40
   D-Tagatose 1,6-biphosphate <-> Dihydroxyacetone phosphate + Glyceraldehyde 3-phosphate  (cytoplasm)
   Genes: LCBD_RS13445 or LCBD_RS01995 or LCBD_RS03625

7. D-Tagatose 1-Phosphate D-Glyceraldehyde-3-Phosphate-Lyase (FBA5)
   D-Tagatose 1-phosphate <-> Dihydroxyacetone phosphate + D-Glyceraldehyde  (cytoplasm)

8. Ketohexokinase (D-Tagatose) (KHK3)
   ATP + D-tagatose -> ADP + H+ + D-Tagatose 1-phosphate  (cytoplasm)

9. b-galactosidase (LACZ), EC 3.2.1.23
   H2O + Lactose -> D-Galactose + D-glucose  (cytoplasm)
   Genes: WP_012490885.1 or LCBD_RS01430 or WP_012490885.1 or LCBD_RS01430

10. Galactokinase (GALK), EC 2.7.1.6
   ATP + D-Galactose -> ADP + D-galactopyranose 1-phosphate + H+  (cytoplasm)
   Genes: LCBD_RS03560 or WP_003573939.1

11. Galactose-1-Phosphate Uridylyltransferase (GALT), EC 2.7.7.10, 2.7.7.64
   D-galactopyranose 1-phosphate + H+ + UTP <-> Diphosphate + UDP-D-galactose(2-)  (cytoplasm)
   Genes: LCBD_RS03570 or WP_012491148.1

12. UDPglucose 4-Epimerase (UDPG4E), EC 5.1.3.2
   UDPglucose <-> UDP-D-galactose(2-)  (cytoplasm)
   Genes: LCBD_RS03565 or WP_003563715.1 or LCBD_RS10605

13. UDPglucose-Hexose-1-Phosphate Uridylyltransferase (UGLT), EC 2.7.7.12
   D-galactopyranose 1-phosphate + UDPglucose <-> D-Glucose 1-phosphate + UDP-D-galactose(2-)  (cytoplasm)

14. UTP-Glucose-1-Phosphate Uridylyltransferase (GALU), EC 2.7.7.9
   D-Glucose 1-phosphate + H+ + UTP <-> Diphosphate + UDPglucose  (cytoplasm)
   Genes: WP_003564538.1 or LCBD_RS06130